One subsystem of GCA_036503815.1 (dienerlab/2026_strain_course), a genome-scale metabolic model of an organism or community that the file does not name: 8 reactions and 12 genes.

1. 4-hydroxybenzaldehyde:NAD+ oxidoreductase, EC 1.2.1.28
   H2O + NAD + p-Hydroxybenzaldehyde <=> 2 H+ + NADH + 4-Hydroxybenzoate  (cytosol)
   Genes: AP027764_1_1132 or AP027764_1_2454 or AP027764_1_2478 or AP027764_1_2542 or AP027764_1_3505

2. Benzaldehyde:NAD+ oxidoreductase, EC 1.2.1.29
   H2O + NAD + Benzaldehyde <=> 2 H+ + NADH + Benzoate  (cytosol)
   Genes: AP027764_1_1132 or AP027764_1_2346 or AP027764_1_2454 or AP027764_1_2478 or AP027764_1_2542 or AP027764_1_3505

3. Phenylethylalcohol:NAD+ oxidoreductase, EC 1.1.1.1
   NAD + 2-phenylethanol <=> H+ + NADH + alpha-Tolualdehyde  (cytosol)
   Genes: AP027764_1_130 or AP027764_1_1364 or AP027764_1_2397 or AP027764_1_2605 or AP027764_1_3455 or AP027764_1_988

4. 4-Hydroxyphenylethanol:NAD+ oxidoreductase, EC 1.1.1.1
   NAD + Tyrosol <=> H+ + NADH + 4-Hydroxyphenylacetaldehyde  (cytosol)
   Genes: AP027764_1_130 or AP027764_1_1364 or AP027764_1_2397 or AP027764_1_2605 or AP027764_1_3455 or AP027764_1_988

5. p-Methylbenzaldehyde:NADP+ oxidoreductase, EC 1.2.1.28
   H2O + NADP + p-Tolualdehyde <=> 2 H+ + NADPH + Toluate  (cytosol)
   Genes: AP027764_1_2478

6. rxn03934, EC 1.2.1.28
   H2O + NADP + o-Tolualdehyde <=> 2 H+ + NADPH + o-Toluate  (cytosol)
   Genes: AP027764_1_2478

7. rxn03935, EC 1.2.1.28
   H2O + NADP + m-Tolualdehyde <=> 2 H+ + NADPH + m-toluate  (cytosol)
   Genes: AP027764_1_2478

8. 3-hydroxybenzaldehyde:NAD+ oxidoreductase, EC 1.2.1.28
   H2O + NAD + 3-Hydroxybenzaldehyde <=> 2 H+ + NADH + 3-Hydroxybenzoate  (cytosol)
   Genes: AP027764_1_1132 or AP027764_1_2454 or AP027764_1_2478 or AP027764_1_2542 or AP027764_1_3505

Genes: AP027764_1_1132, AP027764_1_2454, AP027764_1_2478, AP027764_1_2542, AP027764_1_3505, AP027764_1_2346, AP027764_1_130, AP027764_1_1364, AP027764_1_2397, AP027764_1_2605, AP027764_1_3455, AP027764_1_988

Subsystem: 3-chlorotoluene degradation II